One subsystem of Path2Models BMID000000141106, a genome-scale metabolic model of Shewanella woodyi (strain ATCC 51908 / MS32): 14 reactions and 20 genes.
The model assigns no subsystems; reactions are grouped by the KEGG pathway of their KEGG reaction, so a group may be only a fragment of its pathway. Arrows are two-way because the pipeline did not curate directions.

- H(+) + UDP-N-acetylmuramoyl-L-alanyl-D-glutamyl-6-carboxy-L-lysyl-D-alanyl-D-alanine + ADP + phosphate <-> UDP-N-acetylmuramoyl-L-alanyl-D-gamma-glutamyl-meso-2,6-diaminoheptanedioate(4-) + ATP + D-alanyl-D-alanine in the intracellular. UDP-N-acetylmuramoyl-L-alanyl-D-glutamyl-meso-2,6-diaminoheptanedioate:D-alanyl-D-alanine ligase(ADP-forming) (EC 6.3.2.10, 6.3.2.15), encoded by Swoo_4537 or MetaCyc_GI2C_4687_MONOMER. KEGG R04617.
- H(+) + D-alanyl-D-alanine + ADP + phosphate <-> 2 D-alanine zwitterion + ATP in the intracellular. D-alanine:D-alanine ligase (ADP-forming) (EC 6.3.2.4), encoded by Swoo_2674 or MetaCyc_GI2C_2756_MONOMER. KEGG R01150.
- H(+) + ADP + UDP-N-acetyl-alpha-D-muramoyl-L-alanyl-gamma-D-glutamyl-L-lysyl-D-alanyl-D-alanine + phosphate <-> ATP + D-alanyl-D-alanine + UDP-N-acetylmuramoyl-L-alanyl-D-gamma-glutamyl-L-lysine(3-) in the intracellular. UDP-N-acetylmuramoyl-L-alanyl-D-glutamyl-L-lysine:alanyl-D-alanine ligase (ADP-forming) (EC 6.3.2.10), encoded by Swoo_4537. KEGG R04573.
- H(+) + UDP-N-acetylmuramoyl-L-alanyl-D-gamma-glutamyl-meso-2,6-diaminoheptanedioate(4-) + ADP + phosphate <-> ATP + meso-2,6-diaminopimelic acid dizwitterion + UDP-N-acetylmuramoyl-L-alanyl-D-glutamate(4-) in the intracellular. UDP-N-acetylmuramoyl-L-alanyl-D-glutamate:(L)-meso-2,6-diaminoheptanedioate gamma-ligase (ADP-forming) (EC 6.3.2.13), encoded by Swoo_4538 or MetaCyc_GI2C_4688_MONOMER. KEGG R02788.
- H(+) + ADP + phosphate + UDP-N-acetylmuramoyl-L-alanyl-D-glutamate(4-) <-> UDP-N-acetylmuramoyl-L-alaninate(3-) + ATP + D-glutamate in the intracellular. UDP-N-acetylmuramoyl-L-alanine:D-glutamate ligase(ADP-forming) (EC 6.3.2.9), encoded by Swoo_4535 or MetaCyc_GI2C_4685_MONOMER. KEGG R02783.
- H(+) + UDP-N-acetylmuramoyl-L-alaninate(3-) + ADP + phosphate <-> ATP + L-alanine zwitterion + UDP-N-acetyl-alpha-D-muramate in the intracellular. UDP-N-acetylmuramate:L-alanine ligase (ADP-forming) (EC 6.3.2.8), encoded by Swoo_4532 or MetaCyc_GI2C_4682_MONOMER. KEGG R03193.
- H(+) + NADH(2-) + UDP-N-acetyl-3-O-(1-carboxylatovinyl)-alpha-D-glucosamine <-> UDP-N-acetyl-alpha-D-muramate + NAD(+) in the intracellular. UDP-N-acetylmuramate:NADP+ oxidoreductase (EC 1.1.1.158), encoded by Swoo_4707. KEGG R03191.
- H(+) + UDP-N-acetyl-3-O-(1-carboxylatovinyl)-alpha-D-glucosamine + NADPH <-> NADP(+) + UDP-N-acetyl-alpha-D-muramate in the intracellular. UDP-N-acetylmuramate:NADP+ oxidoreductase (EC 1.1.1.158), encoded by Swoo_4707 or MetaCyc_GI2C_4863_MONOMER. KEGG R03192.
- H2O + Undecaprenyl diphosphate <-> H(+) + ditrans,octacis-undecaprenyl phosphate + phosphate in the intracellular. undecaprenyl-diphosphate phosphohydrolase (EC 3.6.1.27), encoded by Swoo_1161 or MetaCyc_GI2C_1179_MONOMER. KEGG R05627.
- undecaprenyldiphosphonato-N-acetylmuramoyl-L-alanyl-D-gamma-glutamyl-L-lysyl-D-alanyl-D-alanine + UMP(2-) <-> UDP-N-acetyl-alpha-D-muramoyl-L-alanyl-gamma-D-glutamyl-L-lysyl-D-alanyl-D-alanine + ditrans,octacis-undecaprenyl phosphate in the intracellular. UDPMurAc(oyl-L-Ala-D-gamma-Glu-L-Lys-D-Ala-D-Ala):undecaprenyl-phosphate phospho-N-acetylmuramoyl-pentapeptide-transferase (EC 2.7.8.13), encoded by Swoo_4536. KEGG R05629.
- UDP-N-acetylmuramoyl-L-alanyl-D-glutamyl-6-carboxy-L-lysyl-D-alanyl-D-alanine + ditrans,octacis-undecaprenyl phosphate <-> N-acetylmuramoyl-L-alanyl-D-glutamyl-meso-2,6-diaminopimelyl-D-alanyl-D-alanine-diphosphoundecaprenol + UMP(2-) in the intracellular. UDP-N-acetylmuramoyl-L-alanyl-gamma-D-glutamyl-meso-2,6-diaminopimeloyl-D-alanyl-D-alanine:undecaprenyl-phosphate phospho-N-acetylmuramoyl-pentapeptide-transferase (EC 2.7.8.13), encoded by Swoo_4536 or MetaCyc_GI2C_4686_MONOMER. KEGG R05630.
- H(+) + N-acetylmuramoyl-L-alanyl-D-glutamyl-meso-2,6-diaminopimelyl-D-alanyl-D-alanine-diphosphoundecaprenyl-N-acetylglucosamine + UDP <-> N-acetylmuramoyl-L-alanyl-D-glutamyl-meso-2,6-diaminopimelyl-D-alanyl-D-alanine-diphosphoundecaprenol + UDP-N-acetyl-alpha-D-glucosamine(2-) in the intracellular. UDP-N-acetyl-D-glucosamine:undecaprenyl-diphospho-N-acetylmuramoyl-L-alanyl-gamma-D-glutamyl-meso-2,6-diaminopimeloyl-D-alanyl-D-alanine 4-beta-N-acetylglucosaminlytransferase (EC 2.4.1.227), encoded by Swoo_4533 or MetaCyc_GI2C_4683_MONOMER. KEGG R05032, R06174.
- UDP-N-acetyl-alpha-D-glucosamine(2-) + phosphoenolpyruvate <-> UDP-N-acetyl-3-O-(1-carboxylatovinyl)-alpha-D-glucosamine + phosphate in the intracellular. Phosphoenolpyruvate:UDP-N-acetyl-D-glucosamine 1-carboxyvinyl-transferase (EC 2.5.1.7), encoded by Swoo_4227 or MetaCyc_GI2C_4366_MONOMER. KEGG R00660.
- H(+) + undecaprenyldiphosphonato-N-acetyl-(N-acetylglucosaminyl)muramoyl-L-alanyl-gamma-D-glutamyl-L-lysyl-D-alanyl-D-alanine + UDP <-> undecaprenyldiphosphonato-N-acetylmuramoyl-L-alanyl-D-gamma-glutamyl-L-lysyl-D-alanyl-D-alanine + UDP-N-acetyl-alpha-D-glucosamine(2-) in the intracellular. UDP-N-acetyl-D-glucosamine:N-acetyl-alpha-D-muramyl(oyl-L-Ala-gamma-D-Glu-L-Lys-D-Ala-D-Ala)-diphosphoundecaprenol 4-beta-N-acetylglucosaminlytransferase (EC 2.4.1.227), encoded by Swoo_4533 or MetaCyc_GI2C_4683_MONOMER. KEGG R05662, R06173.

Subsystem: Peptidoglycan biosynthesis